Exchange and demand reactions in an organism or community that the file does not name
Subsystem of SRR9222082.asm1 (Gibbons-Lab/2021_microbiome_course_data), a genome-scale metabolic model of an organism or community that the file does not name. It holds 240 reactions.

Boundary reactions, cytosol, leaves the system: P-Cresol; S-Adenosyl-4-methylthio-2-oxobutanoate; Siroheme.
Boundary reactions, extracellular space, both ways: 1,3-Propanediol; 1,5-Diaminopentane; 2,3-diaminopropionate; 2,5-diketo-D-gluconate; 2-Dehydro-D-gluconate; N 2 methyl 3 5 dinitrophenyl 4 methyl 3 5 dinitroaniline; 2-Phosphoglycolate; N N bis 3 5 dinitrotolyl amine; 4-Aminobutanoate; 4-aminobenzoyl-glutamate; 4-Amino-5-hydroxymethyl-2-methylpyrimidine; 4-Hydroxy-benzyl alcohol; Trans 4 Hydroxy L proline; 5'-deoxyribose; 5-Methylcytosine; L-alanine-L-glutamate; 3 Hydroxy 4 acetylthiobutanoic acid; 3 Hydroxy 6acetylthiohexanoic acid; 3 hydroxydecanoic acid; 3 Hydroxydodecanoic 6 en acid; 3 hydroxyheptanoic acid; 3 Hydroxyphenylbutanoic acid; 3 Hydroxy 10 phenyldecanoic acid; 3 Hydroxy 7 phenylheptanoic acid; 3 Hydroxy 6 phenylhexanoic acid; 3 hydroxy 5Z tetradecenic acid; 4-aminobenzoate-glutamate; Acetoacetate; Acetaldehyde; N-Acetyl-D-glucosamine; N-Acetylneuraminate; R Acetoin; Adenine; Agmatine; Ala L asp L; Ala L glu L; Ala-L-Thr-L; D-Alanine; L-Alanine; Ala-Gln; Ala-His; Ala-Leu; L-alanylglycine; L alaninylhistidine; L alaninylleucine; L alaninylthreonine; L alaninyltryptophan; D-Allose; N-Acetyl-D-glucosamine(anhydrous)N-Acetylmuramic acid; L-Arabinose; Arbutin 6-phosphate; Arbutin; L-Arginine; L-Asparagine; L-Aspartate; Biotin; Butyrate (n-C4:0); Calcium; Cellulose (n=4 repeating units); Cellobiose; Cys Gly; Choline; Trans-Cinnamate; Citrate; Chloride; Carboxymycobactin T (R=8 carbon, final carbon is carboxyl group); CO2; Carbon monoxide; Co2+; 4-Cresol; L-Carnitine; Crotonobetaine; Copper; D-Cysteine; L-Cysteine; Decanoate (n-C10:0); Deoxycytidine; Deoxyribose; Enterochelin; Flavin adenine dinucleotide oxidized; Formaldehyde; Iron(III) chelated carboxymycobactin T (R=8 carbon, final carbon is carboxyl group); Fe2+; Iron (Fe3+); Fe(III)dicitrate; Ferrypyoverdine P putida KT2440 specific; Fe-enterobactin; Folate; N-Formimidoyl-L-glutamate; D-Fructose; L-fuculose; Fumarate; D-Galactose; Galactitol; D-Glucosamine; Glycolaldehyde; D-Glucose; D-Glucarate; D-Glucuronate; L-Glutamine; L-Glutamate; Gly asn L; Gly asp L; Gly-Cys; Glycine; Gly-Gln; Gly glu L; Gly-Leu; Gly-Met; Gly-Phe; Gly pro L C7H12N2O3; Gly-Tyr; Glycine betaine; Glycerol 3-phosphate; Glycolate; L glycinylglutamine; L glycinylglutamate; Glycylglycine; Glycine-glycine-glutamine tripeptide; L Glycinylmethionine; Glycylphenylalanine; L glycinylserine; Reduced glutathione; Guanine; Hydrogen; H2O; Hydrogen sulfide; H+; Hydroxylamine; Bicarbonate; Hexanesulfonate; L-Histidine; L histidinylglycine; L histidinylhistidine; Hexanoate (n-C6:0); Hypoxanthine; Isobutanol; L-Isoleucine; Indole 3 acetate; Indole; Myo-Inositol; Isocaproate; Iron bound extracellular staphyloferrin A; Iron bound extracellular staphyloferrin B; Potassium; Lactose; L-Leucine; Leucylleucine; L-Lysine; Lysine-glutamine-glycine tripeptide.
Boundary reactions, extracellular space, both ways: 4-methylphenol; M-Xylene; D-Malate; L-Malate; Maltose; Maltoheptaose; Maltohexaose; D-Mannose 1-phosphate; D-Mannose; Methanol; Met L ala L C8H16N2O3S; D-Methionine; L-Methionine; L-methionine-R-sulfoxide; L-Methionine Sulfoxide; Magnesium; Manganese; D-Mannitol; Molybdate; Methanesulfonate; Nitrogen; Ammonium; NMN; Nitrate; Nitric oxide; O2; Octanoate (n-C8:0); L Ornithine; Ornithine; P-methyltoluene; Phenylacetaldehyde; Phenylethyl alcohol; Phenethylamine; Pentanesulfonate; L-Phenylalanine; Protoheme; Phosphate; Pimelate; (R)-Pantothenate; Propionate (n-C3:0); Propanoyl phosphate; Phosphonate; Diphosphate; L-Proline; L-Prolinylglycine; Proline-histidine-glutamine tripeptide; Pentanoate; Putrescine; Pyoverdine P putida specific; D-Ribose; Riboflavin C17H20N4O6; L-Rhamnose; Sulfur; Salmochelin-S4; Salmochelin-S4-Fe-III; D-Sorbitol; D-Serine; L-Serine; Serine-glutamine-glycine tripeptide; Siroheme; Sulfite; Sulfate; Spermidine; Staphyloferrin A; Staphyloferrin B; Succinate; Sucrose; L-tartrate; Taurine; Thiamin; L-Threonine; Thymine; 2 4 6 Trinitrotoluene; Toluene; Alpha,alpha'-Trehalose 6-phosphate; Trehalose; L-Tryptophan; Thiosulfate; L-Tyrosine; Undecaprenyl diphosphate; Undecaprenyl phosphate; Uracil; Urea; L-Valine; Xanthine; D-Xylose; Zinc.